AGORA2 Escherichia coli DEC7C: Nucleotide interconversion
Organism: Escherichia coli DEC7C
85 reactions and 70 genes.

1. 2,3-Cyclic UMP 3-nucleotidohydrolase (23PDE2), EC 3.1.4.16
   2,3-cyclic UMP(1-) + H2O -> 3-UMP(2-) + H+  (cytosol)
   Genes: ECDEC7C_RS01610

2. 2,3-Cyclic CMP 3-nucleotidohydrolase (23PDE4), EC 3.1.4.16
   2,3-Cyclic CMP + H2O -> 3-cmp + H+  (cytosol)
   Genes: ECDEC7C_RS01610

3. 2,3-Cyclic AMP 3-nucleotidohydrolase (23PDE7), EC 3.1.4.16
   2,3-Cyclic AMP + H2O -> 3-AMP(2-) + H+  (cytosol)
   Genes: ECDEC7C_RS01610

4. 2,3-Cyclic GMP 3-nucleotidohydrolase (23PDE9), EC 3.1.4.16
   2,3-Cyclic GMP + H2O -> 3-GMP + H+  (cytosol)
   Genes: ECDEC7C_RS01610

5. Adenylate Kinase (ADK1), EC 2.7.4.3
   AMP + ATP <-> 2 ADP  (cytosol)
   Genes: 868167.3.561_17.peg

6. adenylate kinase (Inorganic triphosphate) (ADK2), EC 2.7.4.3
   AMP + triphosphate(5-) <-> ADP + Diphosphate  (cytosol)
   Genes: ECDEC7C_RS21350 or WP_001220233.1

7. Adentylate Kinase (GTP) (ADK3), EC 2.7.4.10, 2.7.4.4
   AMP + GTP <-> ADP + GDP  (cytosol)
   Genes: 868167.3.561_17.peg

8. Adenylate Cyclase (ADNCYC), EC 4.6.1.1
   ATP -> 3,5-cyclic AMP(1-) + Diphosphate  (cytosol)
   Genes: (ECDEC7C_RS07855 or WP_000281680.1 or ECDEC7C_RS03780) or (WP_000281680.1 or ECDEC7C_RS03780 or ECDEC7C_RS07855)

9. 3, 5-Cyclic-Nucleotide Phosphodiesterase (PDE1), EC 3.1.4.17, 3.1.4.53
   3,5-cyclic AMP(1-) + H2O -> AMP + H+  (cytosol)
   Genes: ECDEC7C_RS07955

10. ADPribose Diphosphatase (ADPRDP), EC 3.6.1.13
   ADPribose + H2O -> AMP + 2 H+ + alpha-D-Ribose 5-phosphate  (cytosol)
   Genes: ECDEC7C_RS07945

11. AMP nucleosidase (AMPN), EC 3.2.2.4
   AMP + H2O -> Adenine + alpha-D-Ribose 5-phosphate  (cytosol)
   Genes: ECDEC7C_RS13265 or WP_001060231.1

12. adenine deaminase (ADD), EC 3.5.4.2
   Adenine + H2O + H+ -> Hypoxanthine + Ammonium  (cytosol)
   Genes: ECDEC7C_RS04490 or WP_001065694.1

13. hypoxanthine dehydrogenase (HXAND), EC 1.17.1.4
   H2O + Hypoxanthine + NAD+ -> H+ + NADH + Xanthine  (cytosol)
   Genes: ECDEC7C_RS22230 or ECDEC7C_RS08895 or ECDEC7C_RS08890 or ECDEC7C_RS08885

14. Purine-Nucleoside Phosphorylase (Xanthosine) (PUNP7), EC 2.4.2.-, 2.4.2.1
   phosphate + xanthosine <-> alpha-D-Ribose 1-phosphate + Xanthine  (cytosol)
   Genes: ECDEC7C_RS23535 or WP_000224877.1

15. Purine-Nucleoside Phosphorylase (Adenosine) (PUNP1), EC 2.4.2.1
   Adenosine + phosphate <-> Adenine + alpha-D-Ribose 1-phosphate  (cytosol)
   Genes: ECDEC7C_RS23535 or WP_000224877.1

16. Ap4A hydrolase (AP4AH), EC 3.6.1.41
   P(1),P(4)-bis(5-adenosyl) tetraphosphate(4-) + H2O -> 2 ADP + 2 H+  (cytosol)
   Genes: ECDEC7C_RS23220

17. 3, 5-Bisphosphate Nucleotidase (BPNT), EC 3.1.3.7, 3.1.3.97
   H2O + adenosine 3,5-bismonophosphate(4-) -> AMP + phosphate  (cytosol)
   Genes: ECDEC7C_RS01605

18. 3,5-Cyclic-nucleotide 5-nucleotidohydrolase (CNNH)
   3,5-Cyclic nucleotide + H2O <-> Nucleoside 5-phosphate  (cytosol)
   Genes: ECDEC7C_RS07955

19. ATPcytidine 5-Phosphotransferase (CYTDK1), EC 2.7.1.213, 2.7.1.48
   ATP + Cytidine -> ADP + CMP + H+  (cytosol)
   Genes: ECDEC7C_RS12810 or WP_001295424.1 or (ECDEC7C_RS09220 or WP_000808376.1)

20. cytidine kinase (GTP) (CYTDK2), EC 2.7.1.213, 2.7.1.48
   Cytidine + GTP -> CMP + GDP + H+  (cytosol)
   Genes: ECDEC7C_RS12810 or WP_001295424.1 or (ECDEC7C_RS09220 or WP_000808376.1)

21. Cytidylate Kinase (CMP) (CYTK1), EC 2.7.4.14, 2.7.4.25
   ATP + CMP <-> ADP + CDP  (cytosol)
   Genes: WP_000125016.1 or ECDEC7C_RS19350

22. adenylate kinase (CTP) (ADK5)
   AMP + CTP <-> ADP + CDP  (cytosol)
   Genes: 868167.3.561_17.peg

23. Nucleoside-Diphosphate Kinase (ATP:CDP) (NDPK3), EC 2.7.4.6
   ATP + CDP <-> ADP + CTP  (cytosol)
   Genes: ECDEC7C_RS10700 or WP_000963837.1

24. dCTP deaminase (DCTPD2), EC 3.5.4.13
   CTP + H2O + H+ -> Ammonium + UTP  (cytosol)
   Genes: ECDEC7C_RS12815 or WP_001234767.1

25. CTP Synthase (NH3) (CTPS1), EC 6.3.4.2
   ATP + Ammonium + UTP -> ADP + CTP + 2 H+ + phosphate  (cytosol)
   Genes: ECDEC7C_RS09345 or (ECDEC7C_RS07240 or WP_000207683.1)

26. ribonucleoside-triphosphate reductase (CTP) (RNTR3), EC 1.17.4.2
   CTP + Reduced thioredoxin -> dCTP + H2O + Oxidized thioredoxin  (cytosol)
   Genes: ECDEC7C_RS01505

27. adenylate kinase (dCTP) (ADK8)
   AMP + dCTP <-> ADP + dCDP  (cytosol)
   Genes: 868167.3.561_17.peg

28. Cytidylate Kinase (dCMP) (CYTK2), EC 2.7.4.13, 2.7.4.14, 2.7.4.25
   ATP + dCMP <-> ADP + dCDP  (cytosol)
   Genes: WP_000125016.1 or ECDEC7C_RS19350

29. Nucleoside-Diphosphate Kinase (ATP:dCDP) (NDPK7), EC 2.7.4.6
   ATP + dCDP <-> ADP + dCTP  (cytosol)
   Genes: ECDEC7C_RS10700 or WP_000963837.1

30. dCTP deaminase (DCTPD), EC 3.5.4.13
   dCTP + H2O + H+ -> dUTP + Ammonium  (cytosol)
   Genes: ECDEC7C_RS12815 or WP_001234767.1

31. adenylate kinase (dUTP) (ADK11)
   AMP + dUTP <-> ADP + dUDP  (cytosol)
   Genes: 868167.3.561_17.peg

32. Nucleoside-Diphosphate Kinase (ATP:dUDP) (NDPK6), EC 2.7.4.6
   ATP + dUDP <-> ADP + dUTP  (cytosol)
   Genes: ECDEC7C_RS10700 or WP_000963837.1

33. ATP:dUMP Phosphotransferase (URIDK3), EC 3.2.1.18
   ATP + dUMP <-> ADP + dUDP  (cytosol)
   Genes: ECDEC7C_RS02210 or ECDEC7C_RS04850 or WP_001295237.1

34. UTPcytidine 5-phosphotransferase (CYTDK4), EC 2.7.1.48
   Cytidine + UTP -> CMP + H+ + UDP  (cytosol)
   Genes: ECDEC7C_RS12810 or WP_001295424.1 or (WP_000808376.1 or ECDEC7C_RS09220)

35. Nucleoside-Diphosphate Kinase (ATP:UDP) (NDPK2), EC 2.7.4.6
   ATP + UDP <-> ADP + UTP  (cytosol)
   Genes: 868167.3.2902_16.peg

36. ribonucleoside-triphosphate reductase (UTP) (RNTR4), EC 1.17.4.2
   Reduced thioredoxin + UTP -> dUTP + H2O + Oxidized thioredoxin  (cytosol)
   Genes: ECDEC7C_RS01505

37. Uridine triphosphate:AMP phosphotransferase (UTPATPT), EC 2.7.4.10
   AMP + UTP <-> ADP + UDP  (cytosol)
   Genes: 868167.3.561_17.peg

38. Ribonucleoside-Diphosphate Reductase (CDP) (RNDR3), EC 1.17.4.1
   CDP + Reduced thioredoxin -> dCDP + H2O + Oxidized thioredoxin  (cytosol)
   Genes: ECDEC7C_RS11970 or (ECDEC7C_RS09890 and ECDEC7C_RS09880 and ECDEC7C_RS09885) or ECDEC7C_RS11975

39. Deoxyguanylate Kinase (dGMP:ATP) (DGK1), EC 2.7.4.12, 2.7.4.13, 2.7.4.8
   ATP + dGMP <-> ADP + dGDP  (cytosol)
   Genes: (ECDEC7C_RS02210 or ECDEC7C_RS04850 or WP_001295237.1) or (WP_001295237.1 or ECDEC7C_RS04850 or ECDEC7C_RS02210)

40. adenylate kinase (dGTP) (ADK9)
   AMP + dGTP <-> ADP + dGDP  (cytosol)
   Genes: 868167.3.561_17.peg

41. Nucleoside-Diphosphate Kinase (ATP:dGDP) (NDPK5), EC 2.7.4.6
   ATP + dGDP <-> ADP + dGTP  (cytosol)
   Genes: ECDEC7C_RS10700 or WP_000963837.1

42. Deoxyuridine Kinase (ATP:Deoxyuridine) (DURIK1), EC 2.7.1.145, 2.7.1.21
   ATP + Deoxyuridine -> ADP + dUMP + H+  (cytosol)
   Genes: (WP_000068067.1 or ECDEC7C_RS17445) or WP_001173673.1

43. Thymidylate Synthase (TMDS), EC 2.1.1.45
   dUMP + 5,10-Methylenetetrahydrofolate -> 7,8-Dihydrofolate + dTMP  (cytosol)
   Genes: 868167.3.3237_20.peg

44. DTMP Kinase (DTMPK), EC 2.7.4.12, 2.7.4.13, 2.7.4.9
   ATP + dTMP -> ADP + dTDP  (cytosol)
   Genes: WP_001257000.1 or ECDEC7C_RS18250

45. adenylate kinase (dTTP) (ADK10)
   AMP + dTTP <-> ADP + dTDP  (cytosol)
   Genes: 868167.3.561_17.peg

46. Nucleoside-Diphosphate Kinase (ATP:dTDP) (NDPK4), EC 2.7.4.6
   ATP + dTDP <-> ADP + dTTP  (cytosol)
   Genes: ECDEC7C_RS10700 or WP_000963837.1

47. Deoxyuridine Phosphorylase (DURIPP), EC 2.4.2.1, 2.4.2.2, 2.4.2.3, 2.4.2.4
   Deoxyuridine + phosphate <-> 2-Deoxy-D-ribose 1-phosphate + uracil  (cytosol)
   Genes: ECDEC7C_RS23535 or WP_000224877.1

48. guanosine-5-triphosphate,3-diphosphate diphosphatase (GTPDPDP), EC 3.6.1.40
   Guanosine 3-diphosphate 5-triphosphate + H2O -> H+ + phosphate + Guanosine 3,5-bis(diphosphate)  (cytosol)
   Genes: WP_001384924.1 or ECDEC7C_RS03920

49. guanosine-3,5-bis(diphosphate) 3-diphosphatase (PPGPPDP), EC 3.1.7.2
   H2O + Guanosine 3,5-bis(diphosphate) -> GDP + Diphosphate  (cytosol)
   Genes: ECDEC7C_RS09325 or ECDEC7C_RS04840

50. Inosine hydrolase (INSH), EC 3.2.2.8
   H2O + Inosine -> Hypoxanthine + D-ribose  (cytosol)
   Genes: ECDEC7C_RS23325 or ECDEC7C_RS12360

51. Nucleoside-Diphosphate Kinase (ATP:GDP) (NDPK1), EC 2.7.4.6
   ATP + GDP <-> ADP + GTP  (cytosol)
   Genes: ECDEC7C_RS10700 or WP_000963837.1

52. Nucleoside-Diphosphate Kinase (ATP:DIDP) (NDPK10), EC 2.7.4.6
   ATP + dIDP <-> ADP + dITP(4-)  (cytosol)
   Genes: WP_000963837.1

53. ATP:nucleoside-phosphate phosphotransferase (NPPH)
   ATP + Nucleoside phosphate <-> ADP + Nucleoside diphosphate  (cytosol)
   Genes: ECDEC7C_RS04850 or WP_001295237.1 or ECDEC7C_RS02210

54. 5-Nucleotidase (dAMP) (NTD6), EC 3.1.3.5, 3.1.3.89
   dAMP(2-) + H2O -> 2-deoxyadenosine + phosphate  (cytosol)
   Genes: ECDEC7C_RS21320

55. Deoxyadenosine Deaminase (DADA), EC 3.5.4.4
   2-deoxyadenosine + H2O + H+ -> Deoxyinosine + Ammonium  (cytosol)
   Genes: WP_000567478.1 or ECDEC7C_RS15280

56. 5-Nucleotidase (AMP) (NTD7), EC 3.1.3.5
   AMP + H2O -> Adenosine + phosphate  (cytosol)
   Genes: ECDEC7C_RS21320

57. Adenosine Kinase (ADNK1), EC 2.7.1.20, 2.7.1.74
   Adenosine + ATP -> ADP + AMP + H+  (cytosol)
   Genes: WP_001269520.1 or ECDEC7C_RS22970

58. 5-Nucleotidase (dGMP) (NTD8), EC 3.1.3.5, 3.1.3.89
   dGMP + H2O -> Deoxyguanosine + phosphate  (cytosol)
   Genes: ECDEC7C_RS21320

59. 3, 5-Cyclic-Nucleotide Phosphodiesterase (PDE4), EC 3.1.4.17, 3.1.4.35
   3,5-cyclic GMP(1-) + H2O -> GMP + H+  (cytosol)
   Genes: ECDEC7C_RS07955

60. Guanylate Kinase (GMP:ATP) (GK1), EC 2.7.4.8
   ATP + GMP <-> ADP + GDP  (cytosol)
   Genes: (WP_001295237.1 or ECDEC7C_RS04850 or ECDEC7C_RS02210) or (WP_001295237.1 or ECDEC7C_RS04850 or ECDEC7C_RS02210)

61. guanylate kinase (GMPdATP) (GK2), EC 2.7.4.8
   dATP + GMP <-> dADP + GDP  (cytosol)
   Genes: WP_001295237.1 or ECDEC7C_RS04850 or ECDEC7C_RS02210

62. adenylate kinase (dATP) (ADK7)
   AMP + dATP <-> ADP + dADP  (cytosol)
   Genes: 868167.3.561_17.peg

63. Nucleoside-Diphosphate Kinase (ATP:dADP) (NDPK8), EC 2.7.4.6
   ATP + dADP <-> ADP + dATP  (cytosol)
   Genes: ECDEC7C_RS10700 or WP_000963837.1

64. ATP:AMP Phosphotransferase Ec:2.7.4.11 (r0345)
   ATP + dAMP(2-) <-> ADP + dADP  (cytosol)
   Genes: WP_001220233.1 or ECDEC7C_RS21350

65. GMP Reductase (GMPR), EC 1.7.1.7
   GMP + 2 H+ + NADPH -> IMP + NADP+ + Ammonium  (cytosol)
   Genes: 868167.3.218.peg

66. Adenylosuccinate Synthase (ADSS), EC 6.3.4.4
   L-aspartate + GTP + IMP -> N6-(1,2-Dicarboxyethyl)-AMP + GDP + 2 H+ + phosphate  (cytosol)
   Genes: 868167.3.4783.peg

67. IMP Dehydrogenase (IMPD), EC 1.1.1.205
   H2O + IMP + NAD+ -> H+ + NADH + Xanthosine 5-phosphate  (cytosol)
   Genes: 868167.3.2890_19.peg

68. GMP Synthase (GMPS2), EC 6.3.5.2
   ATP + L-glutamine + H2O + Xanthosine 5-phosphate -> AMP + L-glutamate + GMP + 2 H+ + Diphosphate  (cytosol)
   Genes: 868167.3.2891_17.peg

69. 5-Nucleotidase (GMP) (NTD9), EC 3.1.3.5
   GMP + H2O -> Guanosine + phosphate  (cytosol)
   Genes: ECDEC7C_RS21320

70. Guanosine ribohydrolase (GNNUC), EC 3.2.2.1
   Guanosine + H2O -> Guanine + D-ribose  (cytosol)
   Genes: ECDEC7C_RS12360 or ECDEC7C_RS23325

71. guanosine kinase (GSNK), EC 2.7.1.73
   ATP + Guanosine -> ADP + GMP + H+  (cytosol)
   Genes: ECDEC7C_RS21335

72. Guanosine Aminohydrolase (r1384), EC 3.5.4.15
   Guanosine + H2O + H+ <-> Ammonium + xanthosine  (cytosol)
   Genes: ECDEC7C_RS12985

73. Xanthosine hydrolase (XTSNH), EC 3.2.2.8
   H2O + xanthosine -> D-ribose + Xanthine  (cytosol)
   Genes: ECDEC7C_RS12360 or ECDEC7C_RS23325

74. 5-Nucleotidase (XMP) (NTD10), EC 3.1.3.5
   H2O + Xanthosine 5-phosphate -> phosphate + xanthosine  (cytosol)
   Genes: ECDEC7C_RS21320

75. Ribonucleoside-Diphosphate Reductase (ADP) (RNDR1), EC 1.17.4.1
   ADP + Reduced thioredoxin -> dADP + H2O + Oxidized thioredoxin  (cytosol)
   Genes: ECDEC7C_RS11970 or (ECDEC7C_RS09890 and ECDEC7C_RS09880 and ECDEC7C_RS09885) or ECDEC7C_RS11975

76. Ribonucleoside-Diphosphate Reductase (GDP) (RNDR2), EC 1.17.4.1
   GDP + Reduced thioredoxin -> dGDP + H2O + Oxidized thioredoxin  (cytosol)
   Genes: ECDEC7C_RS11970 or (ECDEC7C_RS09885 and ECDEC7C_RS09890 and ECDEC7C_RS09880) or ECDEC7C_RS11975

77. Ribonucleoside-Diphosphate Reductase (UDP) (RNDR4), EC 1.17.4.1
   Reduced thioredoxin + UDP -> dUDP + H2O + Oxidized thioredoxin  (cytosol)
   Genes: ECDEC7C_RS11970 or (ECDEC7C_RS09885 and ECDEC7C_RS09890 and ECDEC7C_RS09880) or ECDEC7C_RS11975

78. ribonucleoside-triphosphate reductase (ATP) (RNTR1), EC 1.17.4.2
   ATP + Reduced thioredoxin -> dATP + H2O + Oxidized thioredoxin  (cytosol)
   Genes: ECDEC7C_RS01505

79. ribonucleoside-triphosphate reductase (GTP) (RNTR2), EC 1.17.4.2
   GTP + Reduced thioredoxin -> dGTP + H2O + Oxidized thioredoxin  (cytosol)
   Genes: ECDEC7C_RS01505

80. Sulfate Adenylyltransferase (SADT), EC 2.7.7.4
   ATP + H+ + sulfate -> 5-adenylyl sulfate(2-) + Diphosphate  (cytosol)
   Genes: 868167.3.3150_9.peg or 868167.3.3151_10.peg

81. Adenylyl-Sulfate Kinase (ADSK), EC 2.7.1.25
   5-adenylyl sulfate(2-) + ATP -> ADP + H+ + Phosphoadenosine phosphosulfate  (cytosol)
   Genes: 868167.3.3149.peg

82. Thymidine Kinase (ATP:Thymidine) (TMDK1), EC 2.7.1.145, 2.7.1.21
   ATP + Thymidine -> ADP + dTMP + H+  (cytosol)
   Genes: (ECDEC7C_RS17445 or WP_000068067.1) or WP_001173673.1

83. UMP Kinase (UMPK), EC 2.7.4.14, 2.7.4.22, 2.7.4.4
   ATP + UMP <-> ADP + UDP  (cytosol)
   Genes: (ECDEC7C_RS21350 or WP_001220233.1) or (ECDEC7C_RS02210 or ECDEC7C_RS04850 or WP_001295237.1)

84. ITPcytidine 5-phosphotransferase (CYTDK3), EC 2.7.4.14
   Cytidine + ITP(3-) -> CMP + H+ + IDP(3-)  (cytosol)
   Genes: (ECDEC7C_RS19350 or WP_000125016.1) or (ECDEC7C_RS09220 or WP_000808376.1)

85. Nucleoside-Diphosphate Kinase (ATP:IDP) (NDPK9), EC 2.7.4.6
   ATP + IDP(3-) <-> ADP + ITP(3-)  (cytosol)
   Genes: ECDEC7C_RS10700 or WP_000963837.1